SRR9219925.asm1 (Gibbons-Lab/2021_microbiome_course_data): genome-scale metabolic model of an organism or community that the file does not name
File SRR9219925.asm1.xml.gz in the GitHub repository Gibbons-Lab/2021_microbiome_course_data.
Description: This model was built with CarveMe version 1.5.1

The model has 2434 reactions, 1476 metabolites and 811 genes. Metabolites by compartment: cytosol 976, extracellular space 259, periplasm 241.
The model file names no subsystems; reactions are grouped by the subsystem or pathway that their identifiers have in BiGG, VMH, KEGG or MetaCyc, so a group may be only a fragment of its pathway.

Subsystems (reactions, genes):
- Exchange and demand reactions: 257, 0
- Transport, Inner Membrane: 202, 117
- Transport: 164, 160
- Alternate Carbon Metabolism: 129, 112
- Cofactor and Prosthetic Group Biosynthesis: 123, 100
- Glycerophospholipid metabolism: 119, 19
- Nucleotide Salvage Pathway: 95, 66
- Transport, Outer Membrane Porin: 91, 3
- PHAs Metabolism: 70, 2
- Transport, extracellular: 51, 37
- Cell Envelope Biosynthesis: 46, 27
- Inorganic Ion Transport and Metabolism: 46, 45
- Amino Acid Metabolism: 45, 26
- Arginine and proline metabolism: 42, 30
- Reactions with no subsystem: 34, 35
- Glycolysis / Gluconeogenesis: 31, 45
- Nucleotide Metabolism: 28, 15
- Purine and Pyrimidine Biosynthesis: 28, 31
- Transport, Outer Membrane: 26, 1
- Tyrosine, Tryptophan, and Phenylalanine Metabolism: 25, 29
- Methionine Metabolism: 24, 21
- Pyrimidine metabolism: 21, 7
- Valine, leucine, and isoleucine metabolism: 20, 18
- Oxidative Phosphorylation: 20, 24
- Murein Recycling: 19, 20
- Pyruvate metabolism: 19, 29
- Nitrogen metabolism: 19, 16
- Cofactor and Prosthetic Group Metabolism: 19, 21
- Cysteine Metabolism: 17, 17
- Amino acids and related molecules: 17, 12
- Carbohydrates and related molecules: 16, 11
- Threonine and Lysine Metabolism: 16, 22
- Fatty Acid Metabolism: 16, 3
- Pentose phosphate pathway: 15, 21
- Folate Metabolism: 15, 13
- Butanoate metabolism: 14, 13
- Citric Acid Cycle: 14, 22
- Transport, solvent extrusion: 14, 2
- Histidine metabolism: 14, 12
- Starch and sucrose metabolism: 12, 12
- Purine metabolism: 12, 7
- ATP-driven transport: 12, 19
- Secondary transporters: 10, 9
- Glycine and Serine Metabolism: 10, 16
- Xenobiotic tolerance: 10, 2
- Murein Biosynthesis: 10, 9
- Carbohydrate Metabolism: 9, 7
- Fructose and mannose metabolism: 9, 10
- Alternate Carbon and Nitrogen source, Amines and Polyamines Metabolism: 9, 3
- Transport, ABC system: 8, 11
- Alanine and Aspartate Metabolism: 8, 10
- Aromatic Compound degradation: 8, 4
- Iron uptake and metabolism: 8, 2
- Metabolite Repair: 8, 2
- Vitamins and Cofactor Biosynthesis: 7, 4
- Transport of unknown mechanism: 7, 0
- Galactose metabolism: 7, 8
- Terpenoid backbone biosynthesis: 7, 3
- Mannan Metabolism: 7, 1
- Lipid Metabolism: 7, 4
- Aromatic Compounds Degradation, Nicotinic acid pathway: 6, 2
- Methylglyoxal Metabolism: 6, 8
- Pyrimidine catabolism: 6, 5
- Polyprenyl Metabolism: 6, 2
- Valine, leucine and isoleucine degradation: 6, 3
- Glutamate metabolism: 6, 12
- Central Metabolism: 5, 5
- Energy Production and Conversion: 5, 6
- Membrane Lipid Metabolism: 5, 11
- Nucleotides: 5, 4
- Coenzymes and prosthetic groups: 5, 5
- Phenylalanine, tyrosine and tryptophan biosynthesis: 5, 6
- PEP-dependent transporter: 5, 7
- Oxidoreduction of electron transfer metabolites: 5, 11
- Glyoxylate Metabolism: 5, 4
- Fatty acid activation: 5, 1
- Anaplerotic Reactions: 5, 3
- Other Amino Acid Metabolism: 4, 4
- Selenoamino acid metabolism: 4, 4
- Glycine, serine and threonine metabolism: 4, 4
- Folate biosynthesis: 4, 2
- Glyoxylate and dicarboxylate metabolism: 4, 8
- NAD Metabolism: 4, 3
- Fatty acid synthesis: 4, 6
- Xylan Metabolism: 4, 2
- 1 2 Propanediol Catabolism: 3, 4
- Pentose and glucuronate interconversions: 3, 3
- Amino acid metabolism: Valine, Leucine and Isoleucine biosynthesis: 3, 3
- Fatty Acid Degradation: 3, 1
- Riboflavin metabolism: 3, 4
- Lysine biosynthesis: 3, 3
- Thiamine metabolism: 3, 2
- Purine metabolism (De novo): 3, 3
- Glycerolipid metabolism: 3, 6
- Redox Metabolism: 3, 4
- Vitamin B12 and protoheme metabolism: 3, 1
- Nicotinate and nicotinamide metabolism: 3, 2
- Membrane bioenergetics: 3, 2
- Cell Wall/Membrane/Envelope Metabolism: 3, 3
- Inositol phosphate metabolism: 3, 2
- Nucleotides and nucleic acids: 3, 2
- Alternate Carbon: 2, 2
- Pantothenate and CoA biosynthesis: 2, 1
- Ubiquinone and other terpenoid-quinone biosynthesis: 2, 0
- aminophosphonate metabolism: 2, 1
- Arabinogalactan biosynthesis: 2, 1
- Stickland Reaction: 2, 2
- Tryptophan metabolism: 2, 2
- beta-Alanine metabolism: 2, 4
- Sulfur metabolism: 2, 3
- Alternate Carbon and Nitrogen source, Dipeptide Metabolism: 2, 1
- Aromatic Compounds Degradation, Phenylacetyl CoA Catabolom: 2, 1
- Alternate Carbon and Nitrogen source, D Amino acids Metabolism: 2, 1
- Phosphate and sulfur: 2, 0
- One carbon pool by folate: 2, 2
- Glucan Metabolism: 2, 2
- Calvin cycle/Pentose phosphate pathway: 2, 1
- Lipids: 2, 4
- Nitrite metabolism: 2, 2
- Propanoate metabolism: 2, 1
- Mannitol Metabolism: 2, 1
- Channel-type facilitator: 2, 4
- Biomass and maintenance functions: 2, 3
- TCA cycle: 2, 5
- Phenylalanine metabolism: 2, 1
- Phosphonate and phosphate metabolism: 2, 1
- Inorganic polyphosphates metabolism: 2, 1
- Aminosugar metabolism: 2, 3
- Aromatic Acid Breakdown: 1, 1
- Cofactor and Prosthetic Group Biosynthesis, Thiamine Metabolism: 1, 0
- Aminosugars metabolism: 1, 1
- Vitamins & Cofactor Biosynthesis: 1, 0
- Amino acid metabolism: Cysteine and Methionine metabolism: 1, 1
- IMP Biosynthesis: 1, 1
- Lysine degradation: 1, 0
- Alanine, aspartate and glutamate metabolism: 1, 1
- Cofactor and Prosthetic Group Biosynthesis, Pantothenate and CoA Biosynthesis: 1, 1
- Cell Envelope Biosynthesis, Cellulose Metabolism: 1, 1
- ROS Detoxification: 1, 1
- Cellulose Metabolism: 1, 1
- Other function: 1, 1
- Carbon metabolism: 1, 2
- Pyrimidine Biosynthesis: 1, 1
- Alternate Carbon, Ascorbate and Aldarate Metabolism: 1, 1
- Methane metabolism: 1, 4
- Energy Metabolism: 1, 1
- Cholesterol metabolism: 1, 2
- Hydrogen production: 1, 2
- Teichoic acid biosynthesis: 1, 1
- Sulfite metabolism: 1, 0
- Citrate cycle (TCA cycle): 1, 1
- Fatty acid elongation: 1, 4
- Laminarine Metabolism: 1, 2
- Lysine metabolism: 1, 1
- Membrane Metabolism: 1, 1
- Photosynthesis: 1, 1
- Inositol Metabolism: 1, 1
- Cofactor biosynthesis: Folate biosynthesis: 1, 1
- Other: 1, 0
- ORN transport: 1, 1
- Porphyrin and chlorophyll metabolism: 1, 1
- Gluconeogenesis: 1, 0
- CoA Biosynthesis: 1, 1
- Translation: 1, 2
- Vitamin B6 metabolism: 1, 1
- Raffinose Metabolism: 1, 2
- Alternate Carbon source: 1, 1
- Thiamin Biosynthesis: 1, 1
- Amino sugar and nucleotide sugar metabolism: 1, 1
- Peptidoglycan Metabolism: 1, 0
- UREA CYCLE: 1, 6

Biomass reaction Biomass reaction: 0.000223 10-Formyltetrahydrofolate + 0.513689 L-Alanine + 0.000223 S-Adenosyl-L-methionine + 0.295792 L-Arginine + 0.241055 L-Asparagine + 0.241055 L-Aspartate + 54.1248 ATP + 0.005205 Calcium + 0.005205 Chloride + 0.000576 Coenzyme A + 0.0001 Co2+ + 0.133508 CTP + 0.000709 Copper + 0.09158 L-Cysteine + 0.026166 DATP + 0.027017 DCTP + 0.027017 DGTP + 0.026166 DTTP + 0.000223 Flavin adenine dinucleotide oxidized + 0.006715 Fe2+ + 0.007808 Iron (Fe3+) + 0.26316 L-Glutamine + 0.26316 L-Glutamate + 0.612638 Glycine + 0.215096 GTP + 48.6015 H2O + 0.094738 L-Histidine + 0.290529 L-Isoleucine + 0.195193 Potassium + 0.450531 L-Leucine + 0.343161 L-Lysine + 0.153686 L-Methionine + 0.008675 Magnesium + 0.000223 5,10-Methylenetetrahydrofolate + 0.000691 Manganese + 0.0001 Menaquinol 8 + 0.001831 Nicotinamide adenine dinucleotide + 0.000447 Nicotinamide adenine dinucleotide phosphate + 0.185265 L-Phenylalanine + 0.221055 L-Proline + 0.000223 Pyridoxal 5'-phosphate + 0.000223 Riboflavin C17H20N4O6 + 0.215792 L-Serine + 0.004338 Sulfate + 0.000223 5,6,7,8-Tetrahydrofolate + 0.000223 Thiamine diphosphate + 0.253687 L-Threonine + 0.056843 L-Tryptophan + 0.137896 L-Tyrosine + 0.1 Undecaprenyl-diphospho-N-acetylmuramoyl-(N-acetylglucosamine)-L-ala-D-glu-meso-2,6-diaminopimeloyl-D-ala-D-ala + 0.144104 UTP + 0.423162 L-Valine + 0.000341 Zinc => 53.95 ADP + 53.95 H+ + 53.9457 Phosphate + 0.773903 Diphosphate